A KEGG organism pathway
Organism: Pedobacter sp. D749 (Prokaryotes > Bacteria > Bacteroidota > Pedobacter)
Genes are placed on KEGG's reference pathway by orthology. The organism may not use every step.
Only part of this genome's gene assignments is listed here.

Reaction sequence 1 (genes listed for only part of it)
Step 1: D-Fructose 6-phosphate => D-Glucosamine 6-phosphate. L-Glutamine + D-Fructose 6-phosphate <=> L-Glutamate + D-Glucosamine 6-phosphate (R00768, EC 2.6.1.16). Catalysed by glutamine---fructose-6-phosphate transaminase (isomerizing): glmS (KYH19_22370).
Step 2: D-Glucosamine 6-phosphate <=> alpha-D-Glucosamine 1-phosphate. Reaction R02060.
Step 3: alpha-D-Glucosamine 1-phosphate => N-Acetyl-alpha-D-glucosamine 1-phosphate. Reaction R05332.
Step 4: N-Acetyl-alpha-D-glucosamine 1-phosphate => UDP-N-acetyl-alpha-D-glucosamine. Reaction R00416.
Step 5: UDP-N-acetyl-alpha-D-glucosamine => UDP-N-acetyl-3-(1-carboxyvinyl)-D-glucosamine. Phosphoenolpyruvate + UDP-N-acetyl-alpha-D-glucosamine <=> UDP-N-acetyl-3-(1-carboxyvinyl)-D-glucosamine + Orthophosphate (R00660, EC 2.5.1.7). Catalysed by UDP-N-acetylglucosamine 1-carboxyvinyltransferase: murA (KYH19_04015).
Step 6: UDP-N-acetyl-3-(1-carboxyvinyl)-D-glucosamine => UDP-N-acetylmuramate. UDP-N-acetylmuramate + NAD+ <=> UDP-N-acetyl-3-(1-carboxyvinyl)-D-glucosamine + NADH + H+ (R03191, EC 1.3.1.98). Catalysed by UDP-N-acetylmuramate dehydrogenase: murB (KYH19_17560). Alternatively: UDP-N-acetylmuramate + NADP+ <=> UDP-N-acetyl-3-(1-carboxyvinyl)-D-glucosamine + NADPH + H+ (R03192, EC 1.3.1.98). Catalysed by UDP-N-acetylmuramate dehydrogenase: murB.

Further reactions
  alpha-D-Glucose => alpha-D-Glucose 6-phosphate. ATP + alpha-D-Glucose <=> ADP + alpha-D-Glucose 6-phosphate (R01786, EC 2.7.1.2). Catalysed by glucokinase: KYH19_04840.
  D-Mannose 6-phosphate <=> D-Mannose 1-phosphate (R01818, EC 5.4.2.8). Catalysed by phosphomannomutase: glmM (KYH19_12605).
  UDP-glucose <=> UDP-alpha-D-galactose (R00291, EC 5.1.3.2). Catalysed by UDP-glucose 4-epimerase: galE (KYH19_24080).
  N-Acetyl-D-glucosamine 6-phosphate => D-Glucosamine 6-phosphate. N-Acetyl-D-glucosamine 6-phosphate + H2O <=> D-Glucosamine 6-phosphate + Acetate (R02059, EC 3.5.1.25). Catalysed by N-acetylglucosamine-6-phosphate deacetylase: nagA (KYH19_22640).
  Chitobiose => N-Acetyl-D-glucosamine. Chitobiose + H2O <=> 2 N-Acetyl-D-glucosamine (R00022, EC 3.2.1.52). Catalysed by hexosaminidase: KYH19_23560.
  N-Acetylmuramic acid 6-phosphate <=> N-Acetyl-D-glucosamine 6-phosphate. (R)-Lactate + N-Acetyl-D-glucosamine 6-phosphate <=> N-Acetylmuramic acid 6-phosphate + H2O (R08555, EC 4.2.1.126). Catalysed by N-acetylmuramic acid 6-phosphate etherase: murQ (KYH19_18275).
  alpha-D-Glucose 6-phosphate <=> beta-D-Fructose 6-phosphate (R02740, EC 5.3.1.9). Catalysed by glucose-6-phosphate isomerase: pgi (KYH19_17165).
  alpha-D-Glucose 6-phosphate <=> D-Fructose 6-phosphate (R13199, EC 5.3.1.9). Catalysed by glucose-6-phosphate isomerase: pgi.
  D-Glucose 1-phosphate => dTDP-glucose. dTTP + D-Glucose 1-phosphate <=> Diphosphate + dTDP-glucose (R02328, EC 2.7.7.24). Catalysed by glucose-1-phosphate thymidylyltransferase: rfbA (KYH19_22120).
  1,4-beta-D-Xylan => D-Xylose. D-Xylose + 1,4-beta-D-Xylan <=> 1,4-beta-D-Xylan + H2O (R01433, EC 3.2.1.37). Catalysed by xylan 1,4-beta-xylosidase: KYH19_13035.

Name of this pathway: Amino sugar and nucleotide sugar metabolism - Pedobacter sp. D749
KEGG pathway pev00520
Class: Metabolism > Glycan biosynthesis and metabolism
